Fatty acid elongation in Gordonibacter sp. An232A
Subsystem of 1965593.0 (lanl/friendlyNets), a genome-scale metabolic model of Gordonibacter sp. An232A. It holds 6 reactions and 2 genes.
The model file names no subsystems; reactions are grouped by the subsystem or pathway that their identifiers have in BiGG, VMH, KEGG or MetaCyc, so a group may be only a fragment of its pathway.

- (S)-Hydroxydecanoyl-CoA <-> (2E)-Decenoyl-CoA + H2O in the cytosol. (S)-Hydroxydecanoyl-CoA hydro-lyase (EC 4.2.1.17, 4.2.1.74), encoded by WP_114602044.1 or WP_114599817.1.
- (S)-3-Hydroxydodecanoyl-CoA <-> H2O + (2E)-Dodecenoyl-CoA in the cytosol. (S)-3-Hydroxydodecanoyl-CoA hydro-lyase (EC 4.2.1.17, 4.2.1.74), encoded by WP_114602044.1 or WP_114599817.1.
- (S)-3-Hydroxyhexadecanoyl-CoA <-> (2E)-Hexadecenoyl-CoA + H2O in the cytosol. (S)-3-Hydroxyhexadecanoyl-CoA hydro-lyase (EC 4.2.1.17, 4.2.1.74), encoded by WP_114602044.1 or WP_114599817.1.
- (S)-Hydroxyoctanoyl-CoA <-> H2O + (2E)-Octenoyl-CoA in the cytosol. (S)-Hydroxyoctanoyl-CoA hydro-lyase (EC 4.2.1.17, 4.2.1.74), encoded by WP_114602044.1 or WP_114599817.1.
- (S)-3-Hydroxytetradecanoyl-CoA <-> (2E)-Tetradecenoyl-CoA + H2O in the cytosol. (S)-3-Hydroxytetradecanoyl-CoA hydro-lyase (EC 4.2.1.17, 4.2.1.74), encoded by WP_114602044.1 or WP_114599817.1.
- (S)-Hydroxyhexanoyl-CoA <-> H2O + (2E)-Hexenoyl-CoA in the cytosol. (S)-Hydroxyhexanoyl-CoA hydro-lyase (EC 4.2.1.-, 4.2.1.17, 4.2.1.74), encoded by WP_114602044.1 or WP_114599817.1.